One subsystem of bin61.mdl (vicru93/Community-scale-metabolic-modelling-in-AD), a genome-scale metabolic model of an organism or community that the file does not name: 15 reactions and 32 genes.
The model file names no subsystems; reactions are grouped by the subsystem or pathway that their identifiers have in BiGG, VMH, KEGG or MetaCyc, so a group may be only a fragment of its pathway.

reaction | equation | compartment | EC | gene rule | PMID
ATP:L-aspartate 4-phosphotransferase | ATP + L-Aspartate ⇌ ADP + 4-Phospho-L-aspartate | cytosol | 2.7.2.4 | bin61.fa_assembly.RAST.CDS.1015_mRNA and bin61.fa_assembly.RAST.CDS.1015 | -
L-Aspartate-4-semialdehyde:NADP+ oxidoreductase (phosphorylating) | NADPH + H+ + 4-Phospho-L-aspartate → NADP + Phosphate + L-Aspartate4-semialdehyde | cytosol | 1.2.1.11 | bin61.fa_assembly.RAST.CDS.655_mRNA and bin61.fa_assembly.RAST.CDS.655 | -
L-Homoserine:NAD+ oxidoreductase | NAD + L-Homoserine ⇌ NADH + H+ + L-Aspartate4-semialdehyde | cytosol | 1.1.1.3 | bin61.fa_assembly.RAST.CDS.628_mRNA and bin61.fa_assembly.RAST.CDS.628 | -
L-Homoserine:NADP+ oxidoreductase | NADP + L-Homoserine ⇌ NADPH + H+ + L-Aspartate4-semialdehyde | cytosol | 1.1.1.3 | bin61.fa_assembly.RAST.CDS.628_mRNA and bin61.fa_assembly.RAST.CDS.628 | -
ATP:(R)-glycerate 3-phosphotransferase | ATP + Glycerate → ADP + H+ + 3-Phosphoglycerate | cytosol | 2.7.1.31 | bin61.fa_assembly.RAST.CDS.370 and bin61.fa_assembly.RAST.CDS.370_mRNA | -
3-Phospho-D-glycerate:NAD+ 2-oxidoreductase | NAD + 3-Phosphoglycerate ⇌ NADH + H+ + 3-Phosphonooxypyruvate | cytosol | 1.1.1.95 | bin61.fa_assembly.RAST.CDS.1278 and bin61.fa_assembly.RAST.CDS.1278_mRNA and bin61.fa_assembly.RAST.CDS.1162 and bin61.fa_assembly.RAST.CDS.1162_mRNA | -
3-Phosphoserine:2-oxoglutarate aminotransferase | 2-Oxoglutarate + phosphoserine ⇌ L-Glutamate + 3-Phosphonooxypyruvate | cytosol | 2.6.1.52 | bin61.fa_assembly.RAST.CDS.1277 and bin61.fa_assembly.RAST.CDS.1277_mRNA | -
glycine:lipoylprotein oxidoreductase (decarboxylating and acceptor-aminomethylating) | Glycine + H+ + Lipoylprotein → CO2 + S-Aminomethyldihydrolipoylprotein | cytosol | 1.4.4.2 | (bin61.fa_assembly.RAST.CDS.1362 and bin61.fa_assembly.RAST.CDS.1362_mRNA) or (bin61.fa_assembly.RAST.CDS.1363_mRNA and bin61.fa_assembly.RAST.CDS.1363) | -
S-aminomethyldihydrolipoylprotein:(6S)-tetrahydrofolate aminomethyltransferase (ammonia-forming) | Tetrahydrofolate + S-Aminomethyldihydrolipoylprotein → NH3 + 5-10-Methylenetetrahydrofolate + Dihydrolipolprotein | cytosol | 2.1.2.10 | bin61.fa_assembly.RAST.CDS.1365 and bin61.fa_assembly.RAST.CDS.1364 and bin61.fa_assembly.RAST.CDS.1365_mRNA and bin61.fa_assembly.RAST.CDS.1364_mRNA | -
5,10-Methylenetetrahydrofolate:glycine hydroxymethyltransferase | H2O + Glycine + 5-10-Methylenetetrahydrofolate ⇌ L-Serine + Tetrahydrofolate | cytosol | 2.1.2.1 | bin61.fa_assembly.RAST.CDS.1062_mRNA and bin61.fa_assembly.RAST.CDS.1062 | -
L-serine ammonia-lyase | L-Serine → NH3 + Pyruvate | cytosol | 4.3.1.19, 4.3.1.17 | bin61.fa_assembly.RAST.CDS.1350 | -
choline dehydrogenase | NAD + Choline ⇌ NADH + H+ + Betaine aldehyde | cytosol | 1.1.1.1 | bin61.fa_assembly.RAST.CDS.119 and bin61.fa_assembly.RAST.CDS.663_mRNA and bin61.fa_assembly.RAST.CDS.800 and bin61.fa_assembly.RAST.CDS.663 and bin61.fa_assembly.RAST.CDS.119_mRNA | -
ATP:L-homoserine O-phosphotransferase | ATP + L-Homoserine → ADP + H+ + O-Phospho-L-homoserine | cytosol | 2.7.1.39 | - | -
O-phospho-L-homoserine phosphate-lyase (adding water;L-threonine-forming) | H2O + O-Phospho-L-homoserine → Phosphate + L-Threonine | cytosol | 4.2.3.1, 4.2.99.2 | bin61.fa_assembly.RAST.CDS.932_mRNA and bin61.fa_assembly.RAST.CDS.932 | -
Succinyl-CoA:glycine C-succinyl-transferase(decarboxylating) | Glycine + H+ + Succinyl-CoA → CoA + CO2 + 5-Aminolevulinate | cytosol | 2.3.1.37 | - | -

Genes: bin61.fa_assembly.RAST.CDS.1350, bin61.fa_assembly.RAST.CDS.1015_mRNA, bin61.fa_assembly.RAST.CDS.1015, bin61.fa_assembly.RAST.CDS.370, bin61.fa_assembly.RAST.CDS.370_mRNA, bin61.fa_assembly.RAST.CDS.1062_mRNA, bin61.fa_assembly.RAST.CDS.1062, bin61.fa_assembly.RAST.CDS.628_mRNA, bin61.fa_assembly.RAST.CDS.628, bin61.fa_assembly.RAST.CDS.655_mRNA, bin61.fa_assembly.RAST.CDS.655, bin61.fa_assembly.RAST.CDS.932_mRNA, bin61.fa_assembly.RAST.CDS.932, bin61.fa_assembly.RAST.CDS.1362, bin61.fa_assembly.RAST.CDS.1362_mRNA, bin61.fa_assembly.RAST.CDS.1363_mRNA, bin61.fa_assembly.RAST.CDS.1363, bin61.fa_assembly.RAST.CDS.1278, bin61.fa_assembly.RAST.CDS.1278_mRNA, bin61.fa_assembly.RAST.CDS.1162, bin61.fa_assembly.RAST.CDS.1162_mRNA, bin61.fa_assembly.RAST.CDS.1365, bin61.fa_assembly.RAST.CDS.1364, bin61.fa_assembly.RAST.CDS.1365_mRNA, bin61.fa_assembly.RAST.CDS.1364_mRNA, bin61.fa_assembly.RAST.CDS.119, bin61.fa_assembly.RAST.CDS.663_mRNA, bin61.fa_assembly.RAST.CDS.800, bin61.fa_assembly.RAST.CDS.663, bin61.fa_assembly.RAST.CDS.119_mRNA, bin61.fa_assembly.RAST.CDS.1277, bin61.fa_assembly.RAST.CDS.1277_mRNA

Subsystem: Glycine, serine and threonine metabolism